One subsystem of AGORA 1.03 Enterococcus asini ATCC 700915, a genome-scale metabolic model of Enterococcus asini ATCC 700915: 28 reactions and 22 genes.

1. Meso-diaminopimelate D-dehydrogenase
   meso-2,6-Diaminoheptanedioate + H2O + NADP+ <-> H+ + L-2-Amino-6-oxopimelate + NADPH + Ammonium  (cytosol)
   Genes: g.30358.CDS.1835

2. dihydroneopterin aldolase
   Dihydroneopterin -> 2-Amino-4-hydroxy-6-hydroxymethyl-7,8-dihydropteridine + glycolaldehyde  (cytosol)
   Genes: g.30358.CDS.603

3. dihydropteroate synthase
   2-Amino-4-hydroxy-6-hydroxymethyl-7,8-dihydropteridine + 4-Aminobenzoate -> Dihydropteroate + H2O  (cytosol)
   Genes: g.30358.CDS.208

4. dihydrofolate synthase, EC 6.3.2.12, 6.3.2.17
   ATP + Dihydropteroate + L-glutamate(1-) -> ADP + 7,8-Dihydrofolate + H+ + phosphate  (cytosol)
   Genes: 1158606.3.peg.1634

5. dihydrofolate reductase
   7,8-Dihydrofolate + NADP+ <-> Folate + NADPH  (cytosol)
   Genes: g.30358.CDS.119 or g.30358.CDS.1754

6. Dihydrofolate Reductase, EC 1.5.1.3
   7,8-Dihydrofolate + H+ + NADPH <-> NADP+ + 5,6,7,8-Tetrahydrofolate  (cytosol)
   Genes: 1158606.3.peg.1256 or 1158606.3.peg.493

7. Folylpolyglutamate Synthetase
   ATP + 4 L-glutamate(1-) + 5,6,7,8-Tetrahydrofolate -> pentaglutamyl folate (THF) + ADP + 3 H2O + H+ + phosphate  (cytosol)
   Genes: 1158606.3.peg.1634

8. TetrahydrofolateL-glutamate gamma-ligase (ADP-forming), EC 6.3.2.17
   ATP + L-glutamate(1-) + 5,6,7,8-Tetrahydrofolate -> ADP + H+ + phosphate + Tetrahydrofolyl-[Glu](2)  (cytosol)
   Genes: g.30358.CDS.1357 and g.30358.CDS.1357

9. Formate-Tetrahydrofolate Ligase
   ATP + Formate + 5,6,7,8-Tetrahydrofolate -> 10-Formyltetrahydrofolate + ADP + phosphate  (cytosol)
   Genes: g.30358.CDS.2110

10. Folylpolyglutamate Synthetase (10Fthf)
   10-Formyltetrahydrofolate + ATP + 4 L-glutamate(1-) -> 10-formyltetrahydrofolate-[Glu](5) + ADP + 3 H2O + H+ + phosphate  (cytosol)
   Genes: g.30358.CDS.1357 and g.30358.CDS.1357

11. Methenyltetrahydrofolate Cyclohydrolase, EC 1.5.1.15, 3.5.4.9
   H2O + 5,10-Methenyltetrahydrofolate <-> 10-Formyltetrahydrofolate + H+  (cytosol)
   Genes: g.30358.CDS.2110 or (g.30358.CDS.1925 and g.30358.CDS.1925)

12. Glutamate formiminotransferase (EC 2.1.2.5) @ Glutamate formyltransferase
   5-Formiminotetrahydrofolate + L-glutamate(1-) <-> N-Formimidoyl-L-glutamate + H+ + 5,6,7,8-Tetrahydrofolate  (cytosol)
   Genes: g.30358.CDS.60

13. Glycine Cleavage System, EC 1.4.4.2, 1.8.1.4, 2.1.2.10
   Glycine + NAD+ + 5,6,7,8-Tetrahydrofolate -> CO2 + 5,10-Methylenetetrahydrofolate + NADH + Ammonium  (cytosol)
   Genes: g.30358.CDS.2069

14. methylenetetrahydrofolate reductase NADPH2
   5-Methyltetrahydrofolate + NADP+ <-> 2 H+ + 5,10-Methylenetetrahydrofolate + NADPH  (cytosol)
   Genes: g.30358.CDS.1047 or g.30358.CDS.1100

15. Methylenetetrahydrofolate Dehydrogenase (NADP), EC 1.5.1.5
   5,10-Methylenetetrahydrofolate + NADP+ <-> 5,10-Methenyltetrahydrofolate + NADPH  (cytosol)
   Genes: g.30358.CDS.1925 and g.30358.CDS.1925

16. aminomethyltransferase
   5-formyltetrahydrofolate(2-) + H+ <-> H2O + 5,10-Methenyltetrahydrofolate  (cytosol)
   Genes: g.30358.CDS.2069

17. Methylenetetrahydrofolate Dehydrogenase (NAD), EC 1.5.1.15
   5,10-Methylenetetrahydrofolate + NAD+ <-> 5,10-Methenyltetrahydrofolate + NADH  (cytosol)

18. 5-Methyltetrahydrofolate:NAD+ Oxidoreductase / Ec:1.5.1.20
   5-Methyltetrahydrofolate + NAD+ <-> 2 H+ + 5,10-Methylenetetrahydrofolate + NADH  (cytosol)
   Genes: g.30358.CDS.1100 or g.30358.CDS.1047

19. 2-amino-4-hydroxy-6-hydroxymethyldihydropteridine diphosphokinase
   2-Amino-4-hydroxy-6-hydroxymethyl-7,8-dihydropteridine + ATP -> 2-Amino-4-hydroxy-6-hydroxymethyl-7,8-dihydropteridine diphosphate + AMP + H+  (cytosol)
   Genes: g.30358.CDS.679

20. dihydropteroate synthase, EC 2.5.1.15
   2-Amino-4-hydroxy-6-hydroxymethyl-7,8-dihydropteridine diphosphate + 4-Aminobenzoate -> Dihydropteroate + Diphosphate  (cytosol)
   Genes: g.30358.CDS.208

21. dihydroneopterin aldolase
   Dihydroneopterin -> 6-hydroxymethyl dihydropterin + glycolaldehyde  (cytosol)
   Genes: 1158606.3.peg.500

22. 6-hydroxymethyl-dihydropterin pyrophosphokinase, EC 2.7.6.3
   6-hydroxymethyl dihydropterin + ATP -> 6-hydroxymethyl-dihydropterin pyrophosphate + AMP + H+  (cytosol)
   Genes: 1158606.3.peg.499

23. dihydropteroate synthase, EC 2.5.1.15
   4-Aminobenzoate + 6-hydroxymethyl-dihydropterin pyrophosphate -> Dihydropteroate + Diphosphate  (cytosol)
   Genes: 1158606.3.peg.496

24. 5-Formethyltetrahydrofolate Cyclo-Ligase, EC 6.3.3.2
   5-formyltetrahydrofolate(2-) + ATP -> ADP + 5,10-Methenyltetrahydrofolate + phosphate  (cytosol)
   Genes: g.30358.CDS.1108

25. GTP 7, 8-8, 9-Dihydrolase, EC 3.5.4.16
   GTP + H2O -> Formamidopyrimidine nucleoside triphosphate  (cytosol)
   Genes: g.30358.CDS.748 or g.30358.CDS.1568

26. Formamidopyrimidine Nucleoside Triphosphate 7, 8-8, 9-Dihydrolase, EC 3.5.4.16
   Formamidopyrimidine nucleoside triphosphate + H2O -> 2,5-Diaminopyrimidine nucleoside triphosphate + Formate + H+  (cytosol)
   Genes: g.30358.CDS.748 or g.30358.CDS.1568

27. GTP 7, 8-8, 9-Dihydrolase, EC 3.5.4.16
   2,5-Diaminopyrimidine nucleoside triphosphate -> 2,5-Diamino-6-(5-triphosphoryl-3,4-trihydroxy-2-oxopentyl)- amino-4-oxopyrimidine  (cytosol)
   Genes: g.30358.CDS.748 or g.30358.CDS.1568

28. 2-Amino-4-Hydroxy-6- (Erythro-1, 2, 3-Trihydroxypropyl) Dihydropteridine Triphosphate 7, 8-8, 9-Dihydrolase, EC 3.5.4.16
   7,8-dihydroneopterin 3-triphosphate(4-) + H2O -> 2,5-Diamino-6-(5-triphosphoryl-3,4-trihydroxy-2-oxopentyl)- amino-4-oxopyrimidine  (cytosol)
   Genes: g.30358.CDS.748 or g.30358.CDS.1568

Genes: g.30358.CDS.1835, g.30358.CDS.119, g.30358.CDS.1754, 1158606.3.peg.1256, 1158606.3.peg.493, 1158606.3.peg.1634, g.30358.CDS.603, 1158606.3.peg.500, g.30358.CDS.208, 1158606.3.peg.496, g.30358.CDS.2069, g.30358.CDS.1357, g.30358.CDS.1108, g.30358.CDS.2110, g.30358.CDS.60, g.30358.CDS.679, 1158606.3.peg.499, g.30358.CDS.1047, g.30358.CDS.1100, g.30358.CDS.1925, g.30358.CDS.748, g.30358.CDS.1568

Subsystem: Folate metabolism